Pathway: Vitamin B6 metabolism - Sinorhizobium meliloti 2011
KEGG pathway smel00750
Organism: Sinorhizobium meliloti 2011 (Prokaryotes > Bacteria > Alphaproteobacteria > Sinorhizobium)
The steps and any description are KEGG's general ones. This genome's genes are matched to them by orthology.
Class: Metabolism > Metabolism of cofactors and vitamins

Pyridoxal phosphate biosynthesis, erythrose-4P => pyridoxal-P (module M00124, partly present):
Step 1: D-Erythrose 4-phosphate <=> 4-Phospho-D-erythronate. Reaction R01825. No gene is listed for this step.
Step 2: 4-Phospho-D-erythronate <=> 2-Oxo-3-hydroxy-4-phosphobutanoate. Reaction R04210. No gene is listed for this step.
Step 3: 2-Oxo-3-hydroxy-4-phosphobutanoate <=> O-Phospho-4-hydroxy-L-threonine. O-Phospho-4-hydroxy-L-threonine + 2-Oxoglutarate <=> 2-Oxo-3-hydroxy-4-phosphobutanoate + L-Glutamate (R05085, EC 2.6.1.52). Catalysed by phosphoserine aminotransferase: serC (SM2011_c00640).
Step 4: O-Phospho-4-hydroxy-L-threonine => 2-Amino-3-oxo-4-phosphonooxybutyrate. O-Phospho-4-hydroxy-L-threonine + NAD+ <=> 2-Amino-3-oxo-4-phosphonooxybutyrate + NADH + H+ (R05681, EC 1.1.1.262). Catalysed by 4-hydroxythreonine-4-phosphate dehydrogenase: pdxA1 (SM2011_c00580), pdxA3 (SM2011_b20772).
Step 5: 2-Amino-3-oxo-4-phosphonooxybutyrate => 3-Amino-2-oxopropyl phosphate. 2-Amino-3-oxo-4-phosphonooxybutyrate <=> 3-Amino-2-oxopropyl phosphate + CO2 (R07406, EC 1.1.1.262). Catalysed by 4-hydroxythreonine-4-phosphate dehydrogenase: pdxA1, pdxA3.
Step 6: 3-Amino-2-oxopropyl phosphate => Pyridoxine phosphate. 3-Amino-2-oxopropyl phosphate + 1-Deoxy-D-xylulose 5-phosphate <=> Pyridoxine phosphate + Orthophosphate + 2 H2O (R05838, EC 2.6.99.2). Catalysed by pyridoxine 5-phosphate synthase: pdxJ (SM2011_c01407).
Step 7: Pyridoxine phosphate => Pyridoxal phosphate. Pyridoxine phosphate + Oxygen <=> Hydrogen peroxide + Pyridoxal phosphate (R00278, EC 1.4.3.5). Catalysed by pyridoxamine 5'-phosphate oxidase: pdxH (SM2011_c00069).

Further reactions:
O-Phospho-4-hydroxy-L-threonine => 4-Hydroxy-L-threonine. O-Phospho-4-hydroxy-L-threonine + H2O <=> 4-Hydroxy-L-threonine + Orthophosphate (R05086, EC 4.2.3.1). Catalysed by threonine synthase: thrC1 (SM2011_c00077).
Pyridoxal => Pyridoxal phosphate. ATP + Pyridoxal <=> ADP + Pyridoxal phosphate (R00174, EC 2.7.1.35). Catalysed by pyridoxine kinase: pdxK (SM2011_c04084).
Pyridoxine <=> Pyridoxal. Pyridoxine + Oxygen <=> Pyridoxal + Hydrogen peroxide (R01711, EC 1.4.3.5). Catalysed by pyridoxamine 5'-phosphate oxidase: pdxH.
Pyridoxine => Pyridoxine phosphate. ATP + Pyridoxine <=> ADP + Pyridoxine phosphate (R01909, EC 2.7.1.35). Catalysed by pyridoxine kinase: pdxK.
Pyridoxamine phosphate => Pyridoxal phosphate. Pyridoxamine phosphate + H2O + Oxygen <=> Pyridoxal phosphate + Ammonia + Hydrogen peroxide (R00277, EC 1.4.3.5). Catalysed by pyridoxamine 5'-phosphate oxidase: pdxH.
Pyridoxamine <=> Pyridoxal. Pyridoxamine + H2O + Oxygen <=> Pyridoxal + Ammonia + Hydrogen peroxide (R01710, EC 1.4.3.5). Catalysed by pyridoxamine 5'-phosphate oxidase: pdxH.
Pyridoxamine => Pyridoxamine phosphate. ATP + Pyridoxamine <=> ADP + Pyridoxamine phosphate (R02493, EC 2.7.1.35). Catalysed by pyridoxine kinase: pdxK.
